Cardiolipin Biosynthesis CL(20:2(11Z,14Z)/14:0/20:2(11Z,14Z)/18:2(9Z,12Z)) (SMP0671622)

Organism: Rattus norvegicus
Category: Metabolite Pathway / Metabolic
Propagated by homology from SMP0228935

Summary:
Cardiolipin (CL) is an important component of the inner mitochondrial membrane where it constitutes about 20% of the total lipid composition. It is essential for the optimal function of numerous enzymes that are involved in mitochondrial energy metabolism (Wikipedia). Cardiolipin biosynthesis occurs mainly in the mitochondria, but there also exists an alternative synthesis route for CDP-diacylglycerol that takes place in the endoplasmic reticulum. This second route may supplement this pathway. All membrane-localized enzymes are coloured dark green in the image. First, dihydroxyacetone phosphate (or glycerone phosphate) from glycolysis is used by the cytosolic enzyme glycerol-3-phosphate dehydrogenase [NAD(+)] to synthesize sn-glycerol 3-phosphate. Second, the mitochondrial outer membrane enzyme glycerol-3-phosphate acyltransferase esterifies an acyl-group to the sn-1 position of sn-glycerol 3-phosphate to form 1-acyl-sn-glycerol 3-phosphate (lysophosphatidic acid or LPA). Third, the enzyme 1-acyl-sn-glycerol-3-phosphate acyltransferase converts LPA into phosphatidic acid (PA or 1,2-diacyl-sn-glycerol 3-phosphate) by esterifying an acyl-group to the sn-2 position of the glycerol backbone. PA is then transferred to the inner mitochondrial membrane to continue cardiolipin synthesis. Fourth, magnesium-dependent phosphatidate cytidylyltransferase catalyzes the conversion of PA into CDP-diacylglycerol. Fifth, CDP-diacylglycerol--glycerol-3-phosphate 3-phosphatidyltransferase synthesizes phosphatidylglycerophosphate (PGP). Sixth, phosphatidylglycerophosphatase and protein-tyrosine phosphatase dephosphorylates PGP to form phosphatidylglycerol (PG). Last, cardiolipin synthase catalyzes the synthesis of cardiolipin by transferring a phosphatidyl group from a second CDP-diacylglycerol to PG. It requires a divalent metal cation cofactor.

References:
PMID 15057822, PMID 22673903, PMID 15489334, PMID 15632090